Thiamine metabolism in Methylococcus capsulatus str. Bath
Subsystem of Methylococcus capsulatus str. Bath (ModelSEED/ProjectNotebooks), a genome-scale metabolic model of Methylococcus capsulatus str. Bath. It holds 7 reactions and 6 genes.
The model file names no subsystems; reactions are grouped by the subsystem or pathway that their identifiers have in BiGG, VMH, KEGG or MetaCyc, so a group may be only a fragment of its pathway.

1. ATP:thiamine phosphotransferase (rxn01538), EC 2.7.1.89
   ATP + Thiamin ⇌ ADP + Thiamine phosphate  (cytosol)
   Genes: GAP

2. 2-Methyl-4-amino-5-hydroxymethylpyrimidine-diphosphate:4-methyl-5- (rxn02305), EC 2.5.1.3
   4-Methyl-5--2-phosphoethyl-thiazole + H+ + 4-Amino-2-methyl-5-diphosphomethylpyrimidine ⇌ Thiamine phosphate + PPi  (cytosol)
   Genes: peg_2040

3. ATP:thiamin-phosphate phosphotransferase (rxn00438), EC 2.7.4.16
   ATP + Thiamine phosphate ⇌ ADP + TPP  (cytosol)
   Genes: peg_1274

4. 1-Deoxy-D-xylulose-5-phosphate pyruvate-lyase (carboxylating) (rxn03909), EC 2.2.1.7
   H+ + Pyruvate + Glyceraldehyde3-phosphate → 1-deoxy-D-xylulose5-phosphate + CO2  (cytosol)
   Genes: peg_1606

5. glycine oxidase (rxn07295), EC 1.4.3.19
   Glycine → 3 H+ + Iminoglycine  (cytosol)
   Genes: peg_2641

6. ATP:4-amino-5-hydroxymethyl-2-methylpyrimidine 5-phosphotransferase (rxn02484), EC 2.7.1.49
   ATP + Toxopyrimidine ⇌ ADP + 4-Amino-5-phosphomethyl-2-methylpyrimidine  (cytosol)
   Genes: peg_1243

7. ATP:4-amino-2-methyl-5-phosphomethylpyrimidine phosphotransferase (rxn03108), EC 2.7.4.7
   ATP + 4-Amino-5-phosphomethyl-2-methylpyrimidine ⇌ ADP + 4-Amino-2-methyl-5-diphosphomethylpyrimidine  (cytosol)
   Genes: peg_1243

Genes: peg_2040, peg_1274, GAP, peg_1606, peg_2641, peg_1243